Porphyrin and chlorophyll metabolism in Gardnerella vaginalis
Subsystem of 2702.476 (emmamglass/bacterialvaginosis_interactions), a genome-scale metabolic model of Gardnerella vaginalis. It holds 7 reactions and 10 genes.
The model file names no subsystems; reactions are grouped by the subsystem or pathway that their identifiers have in BiGG, VMH, KEGG or MetaCyc, so a group may be only a fragment of its pathway.
The model names genes by KEGG entries, such as pth:PTH_0951. These are probably homologs, not this organism's own genes.

- Cobalt-precorrin 5B + S-Adenosyl-L-methionine <=> Cobalt-precorrin 6 + S-Adenosyl-homocysteine + H+ in the cytosol. S-Adenosyl-L-Methionine:Cobalt-Precorrin-5B (C1)-Methyltransferase (EC 2.1.1.195), encoded by pth:PTH_0951 or fpa:FPR_29210 or fpra:CG447_11805.
- Mg + Protoporphyrin + H2O + ATP <=> Mg-protoporphyrin IX + ADP + Phosphate + 3 H+ in the cytosol. Magnesium-protoporphyrin IX chelatase (EC 6.6.1.1), encoded by mka:MK0192 or ssan:NX02_18490.
- alpha-Ribazole 5'-phosphate + H2O => alpha-Ribazole + Phosphate in the cytosol. alpha-ribazole 5-phosphate phosphatase (EC 3.1.3.73), encoded by cjk:jk0669.
- L-Glutamate1-semialdehyde <=> 5-Aminolevulinate in the cytosol. (S)-4-Amino-5-oxopentanoate 4,5-aminomutase (EC 5.4.3.8), encoded by ckp:ckrop_1905.
- Co2+ + Sirohydrochlorin <=> Cobalt-precorrin 2 + 2 H+ in the cytosol. Anaerobic Cobalt Chelatase (EC 4.99.1.3), encoded by kal:KALB_1452.
- CoproporphyrinogenIII + 2 S-Adenosyl-L-methionine <=> ProtoporphyrinogenIX + 2 5'-Deoxyadenosine + 2 CO2 + 2 L-Methionine in the cytosol. Coproporphyrinogen-Iii:S-Adenosyl-L-Methionine Oxidoreductase(Decarboxylating) (EC 1.3.98.3, 1.3.99.22), encoded by dfo:Dform_00671.
- Adenosyl cobyrinate diamide + 4 H2O + 4 ATP + 4 L-Glutamine <=> Adenosylcobyric acid + 4 ADP + 4 Phosphate + 4 L-Glutamate + 4 H+ in the cytosol. adenosylcobyric acid synthase (glutamine-hydrolysing) (EC 6.3.5.10), encoded by fpra:CG447_11875.

Genes: pth:PTH_0951, fpa:FPR_29210, fpra:CG447_11805, mka:MK0192, ssan:NX02_18490, cjk:jk0669, ckp:ckrop_1905, kal:KALB_1452, dfo:Dform_00671, fpra:CG447_11875